Methionine Metabolism in an organism or community that the file does not name
Subsystem of GCF_022693425.1 (pascalaldo/bigg_models_data), a genome-scale metabolic model of an organism or community that the file does not name. It holds 20 reactions and 25 genes.
The model file names no subsystems; reactions are grouped by the subsystem or pathway that their identifiers have in BiGG, VMH, KEGG or MetaCyc, so a group may be only a fragment of its pathway.

1. Homoserine O trans acetylase (HSERTA), EC 2.3.1.31
   Acetyl-CoA + L-Homoserine → O Acetyl L homoserine + CoA  (cytosol)
   Genes: CLOINNGCF_022693425_19950 or CLOINNGCF_022693425_20355

2. O acetylhomoserine  thiol  lyase (AHSERL), EC 2.5.1.49
   O Acetyl L homoserine + Methanethiol → Acetate + H+ + L-Methionine  (cytosol)
   Genes: CLOINNGCF_022693425_13890 and CLOINNGCF_022693425_19955

3. Methionine adenosyltransferase (METAT), EC 2.5.1.6
   ATP + H2O + L-Methionine → S-Adenosyl-L-methionine + Phosphate + Diphosphate  (cytosol)
   Genes: CLOINNGCF_022693425_03000 or CLOINNGCF_022693425_13600

4. Cytosine 5 methyltransferase (CYTOM), EC 2.1.1.37
   S-Adenosyl-L-methionine + Cytosine ⇌ 5-Methylcytosine + S-Adenosyl-L-homocysteine + H+  (cytosol)
   Genes: CLOINNGCF_022693425_11255

5. S-adenosylhomocysteine nucleosidase (AHCYSNS), EC 3.2.2.9
   S-Adenosyl-L-homocysteine + H2O → Adenine + S-Ribosyl-L-homocysteine  (cytosol)
   Genes: CLOINNGCF_022693425_10980 or CLOINNGCF_022693425_11970

6. S-ribosylhomocysteine cleavage enzyme (RHCCE), EC 4.4.1.21
   S-Ribosyl-L-homocysteine → 4,5-dihydroxy-2,3-pentanedione + L-Homocysteine  (cytosol)
   Genes: CLOINNGCF_022693425_12925

7. 4,5-dihydroxy-2,3-pentanedione cyclization (spontaneous) (DHPTDCs2)
   4,5-dihydroxy-2,3-pentanedione → (2R,4S)-2-methyl-2,4-dihydroxydihydrofuran-3-one  (cytosol)
   Genes: none (spontaneous)

8. (2R,4S)-2-methyl-2,3,3,4-tetrahydroxytetrahydrofuran synthesis (spontaneous) (MTHTHFSs)
   H2O + (2R,4S)-2-methyl-2,4-dihydroxydihydrofuran-3-one → (2R,4S)-2-methyl-2,3,3,4-tetrahydroxytetrahydrofuran  (cytosol)
   Genes: none (spontaneous)

9. Adenosylhomocysteinase (AHCi), EC 3.3.1.1
   S-Adenosyl-L-homocysteine + H2O ⇌ Adenosine + L-Homocysteine  (cytosol)
   Genes: CLOINNGCF_022693425_10980

10. Homocysteine S-methyltransferase (HCYSMT), EC 2.1.1.10
   S-Adenosyl-L-methionine + L-Homocysteine → S-Adenosyl-L-homocysteine + H+ + L-Methionine  (cytosol)
   Genes: CLOINNGCF_022693425_08770 or CLOINNGCF_022693425_11070

11. Methionine oxidation (spontaneous) (METOX1s)
   Hydrogen peroxide + L-Methionine → H2O + L-Methionine Sulfoxide  (cytosol)
   Genes: none (spontaneous)

12. L-methionine-S-oxide reductase (METSOXR1), EC 1.8.4.13, 1.8.4.14
   L-Methionine Sulfoxide + Reduced thioredoxin → H2O + L-Methionine + Oxidized thioredoxin  (cytosol)
   Genes: CLOINNGCF_022693425_06100 or CLOINNGCF_022693425_08120 or CLOINNGCF_022693425_09325 or CLOINNGCF_022693425_13415 or (CLOINNGCF_022693425_01560 and CLOINNGCF_022693425_08120) or (CLOINNGCF_022693425_01560 and CLOINNGCF_022693425_09325) or (CLOINNGCF_022693425_06100 and CLOINNGCF_022693425_08120) or (CLOINNGCF_022693425_07450 and CLOINNGCF_022693425_08120) or (CLOINNGCF_022693425_07450 and CLOINNGCF_022693425_09325) or (CLOINNGCF_022693425_08120 and CLOINNGCF_022693425_13415)

13. Methionine oxidation 2 (spontaneous) (METOX2s)
   Hydrogen peroxide + L-Methionine → H2O + L-methionine-R-sulfoxide  (cytosol)
   Genes: none (spontaneous)

14. L-methionine-R-sulfoxide reductase (METSOXR2), EC 1.8.4.14
   L-methionine-R-sulfoxide + Reduced thioredoxin → H2O + L-Methionine + Oxidized thioredoxin  (cytosol)
   Genes: CLOINNGCF_022693425_01560 or CLOINNGCF_022693425_06100 or CLOINNGCF_022693425_08120 or CLOINNGCF_022693425_09325 or CLOINNGCF_022693425_13415 or (CLOINNGCF_022693425_01560 and CLOINNGCF_022693425_08120) or (CLOINNGCF_022693425_01560 and CLOINNGCF_022693425_09325) or (CLOINNGCF_022693425_07450 and CLOINNGCF_022693425_08120) or (CLOINNGCF_022693425_07450 and CLOINNGCF_022693425_09325)

15. Methionine synthase (METS), EC 2.1.1.13
   5-Methyltetrahydrofolate + L-Homocysteine → H+ + L-Methionine + 5,6,7,8-Tetrahydrofolate  (cytosol)
   Genes: CLOINNGCF_022693425_07710 or CLOINNGCF_022693425_08765 or CLOINNGCF_022693425_08770

16. O-succinylhomoserine lyase (H2S) (SHSL2r), EC 2.5.1.-, 2.5.1.48
   Hydrogen sulfide + O-Succinyl-L-homoserine ⇌ H+ + L-Homocysteine + Succinate  (cytosol)
   Genes: CLOINNGCF_022693425_20355

17. O acetylhomoserine  thiol  lyase (AHSERL2), EC 2.5.1.49
   O Acetyl L homoserine + Hydrogen sulfide → Acetate + H+ + L-Homocysteine  (cytosol)
   Genes: CLOINNGCF_022693425_19955 or CLOINNGCF_022693425_20355

18. Homoserine O-succinyltransferase (HSST), EC 2.3.1.46
   L-Homoserine + Succinyl-CoA → CoA + O-Succinyl-L-homoserine  (cytosol)
   Genes: CLOINNGCF_022693425_19950

19. O-succinylhomoserine lyase (L-cysteine) (SHSL1), EC 2.5.1.48
   L-Cysteine + O-Succinyl-L-homoserine → L-Cystathionine + H+ + Succinate  (cytosol)
   Genes: CLOINNGCF_022693425_19955 or CLOINNGCF_022693425_20355

20. Cystathionine b-lyase (CYSTL), EC 4.4.1.8
   L-Cystathionine + H2O → L-Homocysteine + Ammonium + Pyruvate  (cytosol)
   Genes: CLOINNGCF_022693425_00235 or CLOINNGCF_022693425_03260 or CLOINNGCF_022693425_08160 or CLOINNGCF_022693425_11125 or CLOINNGCF_022693425_13555